Glycosylphosphatidylinositol (GPI)-anchor biosynthesis in Homo sapiens
Subsystem of blankName (saracardoso/Metabolic_Models), a genome-scale metabolic model of Homo sapiens. It holds 29 reactions and 25 genes.

1. MAR08379, EC 2.4.1.198
   PI pool + UDP-N-acetylglucosamine -> H+ + N-acetyl-D-glucosaminylphosphatidylinositol + UDP  (cytosol)
   Genes: (PIGQ and PIGH and PIGC and PIGA) or HERC3 or PYURF or PIGP or PIGY

2. MAR08380, EC 3.5.1.89
   H2O + N-acetyl-D-glucosaminylphosphatidylinositol -> 6-(alpha-D-glucosaminyl)-1-phosphatidyl-1D-myo-inositol + acetate  (cytosol)
   Genes: PIGL

3. MAR08381, EC 2.3.-.-
   6-(alpha-D-glucosaminyl)-1-phosphatidyl-1D-myo-inositol + palmitoyl-CoA -> CoA + glucosaminyl-acylphosphatidylinositol  (cytosol)
   Genes: PIGW

4. MAR07185, EC 2.4.1.198
   PI pool + UDP-N-acetylglucosamine -> H+ + N-acetyl-D-glucosaminylphosphatidylinositol + UDP  (endoplasmic reticulum)
   Genes: (PIGQ and PIGH and PIGC and PIGA) or HERC3 or PYURF or PIGP or PIGY

5. MAR07186, EC 3.5.1.89
   H2O + N-acetyl-D-glucosaminylphosphatidylinositol -> 6-(alpha-D-glucosaminyl)-1-phosphatidyl-1D-myo-inositol + acetate  (endoplasmic reticulum)
   Genes: PIGL

6. MAR07187, EC 2.3.-.-
   6-(alpha-D-glucosaminyl)-1-phosphatidyl-1D-myo-inositol + palmitoyl-CoA -> CoA + glucosaminyl-acylphosphatidylinositol  (endoplasmic reticulum)
   Genes: PIGW

7. MAR08383, EC 2.4.1.-
   dolichyl-phosphate-D-mannose + glucosaminyl-acylphosphatidylinositol -> dolichyl-phosphate + H+ + mgacpail heparan sulfate  (endoplasmic reticulum)
   Genes: PIGM and PIGX

8. MAR08384, EC 2.4.1.-
   dolichyl-phosphate-D-mannose + mgacpail heparan sulfate -> dolichyl-phosphate + H+ + m2gacpail heparan sulfate  (endoplasmic reticulum)
   Genes: PIGV

9. MAR08385, EC 2.4.1.-
   dolichyl-phosphate-D-mannose + m2gacpail heparan sulfate -> dolichyl-phosphate + H+ + m3gacpail heparan sulfate  (endoplasmic reticulum)
   Genes: PIGB

10. MAR08393
   m3gacpail heparan sulfate + PE-LD pool -> 1,2-diacylglycerol-LD-PE pool + em3gacpail heparan sulfate  (endoplasmic reticulum)
   Genes: PIGF or PIGO or PIGG

11. MAR08395
   em3gacpail heparan sulfate + PE-LD pool -> 1,2-diacylglycerol-LD-PE pool + emem2gacpail heparan sulfate  (endoplasmic reticulum)
   Genes: PIGF or PIGG

12. MAR08399, EC 2.7.-.-
   emem2gacpail heparan sulfate + PE-LD pool -> 1,2-diacylglycerol-LD-PE pool + gpi heparan sulfate  (endoplasmic reticulum)
   Genes: PIGN

13. MAR08404
   glycophosphatidylinositol-(GPI)-anchored-protein-precursor + gpi heparan sulfate -> gpi_prot heparan sulfate + gpi_sig  (endoplasmic reticulum)
   Genes: PIGS and PIGU and PIGT and PIGK and GPAA1

14. MAR08405, EC 3.1.-.-
   gpi_prot heparan sulfate + H2O -> dgpi_prot heparan sulfate + H+ + palmitate  (endoplasmic reticulum)
   Genes: PGAP1

15. MAR08397, EC 2.7.-.-
   em3gacpail heparan sulfate + PE-LD pool -> 1,2-diacylglycerol-LD-PE pool + em2emgacpail heparan sulfate  (endoplasmic reticulum)
   Genes: PIGN

16. MAR08390, EC 2.4.1.-
   dolichyl-phosphate-D-mannose + em2emgacpail heparan sulfate -> dolichyl-phosphate + H+ + mem2emgacpail heparan sulfate  (endoplasmic reticulum)
   Genes: PIGZ

17. MAR08407
   glycophosphatidylinositol-(GPI)-anchored-protein-precursor + mem2emgacpail heparan sulfate -> gpi_sig + mem2emgacpail_prot heparan sulfate  (endoplasmic reticulum)
   Genes: PIGS and PIGU and PIGT and PIGK and GPAA1

18. MAR08398
   em2emgacpail heparan sulfate + PE-LD pool -> 1,2-diacylglycerol-LD-PE pool + gpi heparan sulfate  (endoplasmic reticulum)
   Genes: PIGF or PIGG

19. MAR08402
   em2emgacpail heparan sulfate + glycophosphatidylinositol-(GPI)-anchored-protein-precursor -> em2emgacpail_prot heparan sulfate + gpi_sig  (endoplasmic reticulum)
   Genes: PIGS and PIGU and PIGT and PIGK and GPAA1

20. MAR08403, EC 3.1.-.-
   em2emgacpail_prot heparan sulfate + H2O -> dem2emgacpail_prot heparan sulfate + H+ + palmitate  (endoplasmic reticulum)
   Genes: PGAP1

21. MAR08394, EC 2.7.-.-
   m3gacpail heparan sulfate + PE-LD pool -> 1,2-diacylglycerol-LD-PE pool + m2emgacpail heparan sulfate  (endoplasmic reticulum)
   Genes: PIGN

22. MAR08389, EC 2.4.1.-
   dolichyl-phosphate-D-mannose + m2emgacpail heparan sulfate -> dolichyl-phosphate + H+ + m3emgacpail heparan sulfate  (endoplasmic reticulum)
   Genes: PIGZ Closed in the default model.

23. MAR08401
   m3emgacpail heparan sulfate + PE-LD pool -> 1,2-diacylglycerol-LD-PE pool + mem2emgacpail heparan sulfate  (endoplasmic reticulum)
   Genes: PIGF or PIGO or PIGG Closed in the default model.

24. MAR08396
   m2emgacpail heparan sulfate + PE-LD pool -> 1,2-diacylglycerol-LD-PE pool + em2emgacpail heparan sulfate  (endoplasmic reticulum)
   Genes: PIGF or PIGO or PIGG

25. MAR08406
   glycophosphatidylinositol-(GPI)-anchored-protein-precursor + m3gacpail heparan sulfate -> gpi_sig + m3gacpail_prot heparan sulfate  (endoplasmic reticulum)
   Genes: PIGS and PIGU and PIGT and PIGK and GPAA1

26. MAR08392, EC 2.7.-.-
   m2gacpail heparan sulfate + PE-LD pool -> 1,2-diacylglycerol-LD-PE pool + memgacpail heparan sulfate  (endoplasmic reticulum)
   Genes: PIGN

27. MAR08388, EC 2.4.1.-
   dolichyl-phosphate-D-mannose + memgacpail heparan sulfate -> dolichyl-phosphate + H+ + m2emgacpail heparan sulfate  (endoplasmic reticulum)
   Genes: PIGB

28. MAR08391, EC 2.7.-.-
   mgacpail heparan sulfate + PE-LD pool -> 1,2-diacylglycerol-LD-PE pool + emgacpail heparan sulfate  (endoplasmic reticulum)
   Genes: PIGN

29. MAR08387, EC 2.4.1.-
   dolichyl-phosphate-D-mannose + emgacpail heparan sulfate -> dolichyl-phosphate + H+ + memgacpail heparan sulfate  (endoplasmic reticulum)
   Genes: PIGV

Genes: PIGQ, PIGH, PIGC, PIGA, HERC3, PYURF, PIGP, PIGY, PIGL, PIGW, PIGM, PIGX, PIGV, PIGB, PIGZ, PIGN, PIGF, PIGO, PIGG, PIGS, PIGU, PIGT, PIGK, GPAA1, PGAP1